Organism: Rattus norvegicus
Category: Metabolic

## Description
A triglyceride (TG, triacylglycerol, TAG, or triacylglyceride) is an ester derived from glycerol and three fatty acids. Triglycerides are the main constituents of body fat in humans and other animals, as well as vegetable fat. They are also present in the blood to enable the bidirectional transference of adipose fat and blood glucose from the liver, and are a major component of human skin oils (Wikipedia). De novo biosynthesis of triglycerides is also known as the phosphatidic acid pathway, and it is mainly associated with the liver and adipose tissue. All membrane-localized enzymes are coloured dark green in the image. First, dihydroxyacetone phosphate (or glycerone phosphate) from glycolysis is used by the cytosolic enzyme glycerol-3-phosphate dehydrogenase [NAD(+)] to synthesize sn-glycerol 3-phosphate. Second, the mitochondrial outer membrane enzyme glycerol-3-phosphate acyltransferase esterifies an acyl-group to the sn-1 position of sn-glycerol 3-phosphate to form 1-acyl-sn-glycerol 3-phosphate (lysophosphatidic acid or LPA). The next three steps are localized to the endoplasmic reticulum membrane. The enzyme 1-acyl-sn-glycerol-3-phosphate acyltransferase converts LPA into phosphatidic acid (1,2-diacyl-sn-glycerol 3-phosphate) by esterifying an acyl-group to the sn-2 position of the glycerol backbone. Next, magnesium-dependent phosphatidate phosphatase catalyzes the conversion of phosphatidic acid into diacylglycerol. Last, the enzyme diacylglycerol O-acyltransferase synthesizes triacylglycerol from diacylglycerol and a fatty acyl-CoA.

## Steps
1. NADH + Dihydroxyacetone phosphate + Hydrogen Ion => NAD + Glycerol 3-phosphate; catalyst: Glycerol-3-phosphate dehydrogenase [NAD(+)], cytoplasmic (Gpd1l)
2. Octanoyl-CoA + Glycerol 3-phosphate => Coenzyme A + LPA(8:0/0:0); catalyst: Glycerol-3-phosphate acyltransferase 2, mitochondrial (Gpat2)
3. Transport: LPA(8:0/0:0) [Mitochondrial Outer Membrane] => LPA(8:0/0:0) [Endoplasmic Reticulum Membrane]
4. LPA(8:0/0:0) + Anteisoheptadecanoyl-CoA => Coenzyme A + PA(8:0/a-17:0); catalyst: 1-acylglycerol-3-phosphate O-acyltransferase 1
5. PA(8:0/a-17:0) + Water => DG(8:0/a-17:0/0:0) + Phosphate; catalyst: Lipin 2
6. DG(8:0/a-17:0/0:0) + Isotetradecanoyl-CoA => Coenzyme A + TG(8:0/a-17:0/i-14:0); catalyst: Diacylglycerol O-acyltransferase (Dgat1)

## Linked pathways
Glycolysis via Dihydroxyacetone phosphate

## Proteins
Glycerol-3-phosphate dehydrogenase [NAD(+)] (Gpd1l, D3ZAP9); Glycerol-3-phosphate acyltransferase 2, mitochondrial (Gpat2, D3ZI76); 1-acylglycerol-3-phosphate O-acyltransferase 1; Lipin 2; Diacylglycerol O-acyltransferase 1 (Dgat1, Q9ERM3)

## Metabolites
Anteisoheptadecanoyl-CoA; Coenzyme A; DG(8:0/a-17:0/0:0); Dihydroxyacetone phosphate; Glycerol 3-phosphate; Hydrogen Ion; Isotetradecanoyl-CoA; LPA(8:0/0:0); NAD; NADH; Octanoyl-CoA; PA(8:0/a-17:0); Phosphate; TG(8:0/a-17:0/i-14:0); Water

Pathway: De Novo Triacylglycerol Biosynthesis TG(8:0/a-17:0/i-14:0) (SMP0106545, PW107586)